One subsystem of Burkholderia.gladioli_8_model (LanCong07/maize), a genome-scale metabolic model of Burkholderia gladioli: 11 reactions and 7 genes.
The model file names no subsystems; reactions are grouped by the subsystem or pathway that their identifiers have in BiGG, VMH, KEGG or MetaCyc, so a group may be only a fragment of its pathway.

- ATP + Citrate + Coenzyme A => Acetyl-CoA + ADP + Oxaloacetate + Phosphate in the cytosol. ATP-Citrate lyase (EC 2.3.3.8, 4.1.3.6), no gene assigned. Rhea 21160, 21161; KEGG R00352; MetaNetX MNXR95268.
- Citrate <=> Isocitrate in the cytosol. Aconitate hydratase (EC 4.2.1.3), encoded by bin1_SPAdes_re_assembly_contigs_fa_106 or bin1_SPAdes_re_assembly_contigs_fa_136 or bin1_SPAdes_re_assembly_contigs_fa_151. Rhea 10336, 10337; KEGG R01324; MetaNetX MNXR95384.
- Cis-Aconitate + H2O <=> Isocitrate in the cytosol. Aconitase (half-reaction B, Isocitrate hydro-lyase) (EC 4.2.1.3), encoded by bin1_SPAdes_re_assembly_contigs_fa_106 or bin1_SPAdes_re_assembly_contigs_fa_151. Rhea 22144, 22145; KEGG R01900; MetaNetX MNXR95387.
- Isocitrate + Nicotinamide adenine dinucleotide phosphate <=> 2-Oxoglutarate + CO2 + Nicotinamide adenine dinucleotide phosphate - reduced in the cytosol. Isocitrate dehydrogenase (NADP) (EC 1.1.1.42), encoded by bin1_SPAdes_re_assembly_contigs_fa_132. Rhea 19629, 19630; KEGG R00267; MetaNetX MNXR100781.
- 2-Oxoglutarate + Coenzyme A + Nicotinamide adenine dinucleotide => CO2 + Nicotinamide adenine dinucleotide - reduced + Succinyl-CoA in the cytosol. 2-Oxogluterate dehydrogenase (EC 1.2.1.52, 1.2.4.2, 1.8.1.4, 2.3.1.61), encoded by bin1_SPAdes_re_assembly_contigs_fa_148. Rhea 27786, 27787; KEGG R08549; MetaNetX MNXR95655.
- ATP + Coenzyme A + Succinate <=> ADP + Phosphate + Succinyl-CoA in the cytosol. Succinyl-CoA synthetase (ADP-forming) (EC 6.2.1.5), no gene assigned. Rhea 17661, 17662; KEGG R00405; MetaNetX MNXR104635.
- 2-Oxoglutarate + H+ => CO2 + Succinic semialdehyde in the cytosol. 2 oxoglutarate decarboxylase (EC 4.1.1.71), no gene assigned. Rhea 10524, 10525; KEGG R00272; MetaNetX MNXR102243.
- Citrate <=> Cis-Aconitate + H2O in the cytosol. Aconitase (half-reaction A, Citrate hydro-lyase) (EC 4.2.1.3), encoded by bin1_SPAdes_re_assembly_contigs_fa_106 or bin1_SPAdes_re_assembly_contigs_fa_151. Rhea 10228, 10229; KEGG R01325; MetaNetX MNXR95386.
- Coenzyme A + S Succinyldihydrolipoamide => Dihydrolipoamide + Succinyl-CoA in the cytosol. Oxoglutarate dehydrogenase (dihydrolipoamide S-succinyltransferase) (EC 2.3.1.61), no gene assigned. MetaNetX MNXR95656.
- Fumarate + H2O <=> L-Malate in the cytosol. Fumarase (EC 4.2.1.2), encoded by bin1_SPAdes_re_assembly_contigs_fa_120 or bin1_SPAdes_re_assembly_contigs_fa_44. Rhea 12460, 12461; KEGG R01082; MetaNetX MNXR99705.
- L-Malate + Ubiquinone-8 => Oxaloacetate + Ubiquinol-8 in the cytosol. Malate dehydrogenase (ubiquinone 8 as acceptor), no gene assigned. Rhea 29083, 29084; MetaNetX MNXR101440.

Genes: bin1_SPAdes_re_assembly_contigs_fa_106, bin1_SPAdes_re_assembly_contigs_fa_136, bin1_SPAdes_re_assembly_contigs_fa_151, bin1_SPAdes_re_assembly_contigs_fa_148, bin1_SPAdes_re_assembly_contigs_fa_120, bin1_SPAdes_re_assembly_contigs_fa_44, bin1_SPAdes_re_assembly_contigs_fa_132

Subsystem: Citric Acid Cycle